SRR9220417.asm1 (Gibbons-Lab/2021_microbiome_course_data): Glyoxylate Metabolism
Organism: an organism or community that the file does not name
3 reactions and 2 genes.
The model file names no subsystems; reactions are grouped by the subsystem or pathway that their identifiers have in BiGG, VMH, KEGG or MetaCyc, so a group may be only a fragment of its pathway.

reaction | equation | compartment | EC | gene rule | PMID
GLYCK: Glycerate kinase | ATP + (R)-Glycerate => 3-Phospho-D-glycerate + ADP + H+ | cytosol | 2.7.1.31 | k141_23_13 | -
GLYCLTDx: Glycolate dehydrogenase (NAD) | Glyoxylate + H+ + Nicotinamide adenine dinucleotide - reduced => Glycolate + Nicotinamide adenine dinucleotide | cytosol | 1.1.1.26, 1.1.1.29, 1.1.1.79 | k141_10_12 | -
GLYCLTDy: Glycolate dehydrogenase (NADP) | Glyoxylate + H+ + Nicotinamide adenine dinucleotide phosphate - reduced => Glycolate + Nicotinamide adenine dinucleotide phosphate | cytosol | 1.1.1.79 | k141_10_12 | -

Genes: k141_23_13, k141_10_12